One subsystem of gapfilled_cpd00056_c0 (C-CoMP-STC/GEM-mit1002), a genome-scale metabolic model of an organism or community that the file does not name: 10 reactions and 9 genes.
The model file names no subsystems; reactions are grouped by the subsystem or pathway that their identifiers have in BiGG, VMH, KEGG or MetaCyc, so a group may be only a fragment of its pathway.

1. 1-Deoxy-D-xylulose-5-phosphate isomeroreductase, EC 1.1.1.267
   NADP + 2-C-methyl-D-erythritol4-phosphate <-> NADPH + H+ + 1-deoxy-D-xylulose5-phosphate  (cytosol)
   Genes: 984

2. (R)-Mevalonate:NADP+ oxidoreductase (CoA acylating), EC 1.1.1.34
   2 NADPH + 2 H+ + HMG-CoA -> 2 NADP + CoA + Mevalonic acid  (cytosol)
   Genes: 3531 or 776

3. CTP: 2-C-Methyl-D-erythritol 4-phosphate cytidylyltransferase, EC 2.7.7.60
   CTP + 2-C-methyl-D-erythritol4-phosphate -> PPi + 4--cytidine5-diphospho-2-C-methyl-D-erythritol  (cytosol)
   Genes: 611

4. ATP:4-(Cytidine 5'-diphospho)-2-C-methyl-D-erythritol 2-phosphotransferase, EC 2.7.1.148
   ATP + 4--cytidine5-diphospho-2-C-methyl-D-erythritol -> ADP + H+ + 2-phospho-4--cytidine5-diphospho-2-C-methyl-D-erythritol  (cytosol)
   Genes: 1449

5. 2-Phospho-4-(cytidine 5'-diphospho)-2-C-methyl-D-erythritol CMP-lyase (cyclizing), EC 4.6.1.12
   2-phospho-4--cytidine5-diphospho-2-C-methyl-D-erythritol <-> CMP + 2-C-methyl-D-erythritol2-4-cyclodiphosphate  (cytosol)
   Genes: 610

6. (E)-4-hydroxy-3-methylbut-2-en-1-yl-diphosphate:oxidized ferredoxinoxidoreductase (hydrating), EC 1.17.7.1
   2 H+ + 2-C-methyl-D-erythritol2-4-cyclodiphosphate + 2 Reducedferredoxin -> H2O + 1-Hydroxy-2-methyl-2-butenyl 4-diphosphate + 2 Oxidizedferredoxin  (cytosol)

7. 1-hydroxy-2-methyl-2-(E)-butenyl 4-diphosphate reductase (dmpp), EC 1.17.1.2
   NADH + H+ + 1-Hydroxy-2-methyl-2-butenyl 4-diphosphate -> H2O + NAD + DMAPP  (cytosol)
   Genes: 2649

8. isopentenyl-diphosphate:NAD(P)+ oxidoreductase, EC 1.17.1.2
   NADPH + H+ + 1-Hydroxy-2-methyl-2-butenyl 4-diphosphate -> H2O + NADP + Isopentenyldiphosphate  (cytosol)
   Genes: 2649

9. Geranyl-diphosphate:isopentenyl-diphosphate geranyltrans-transferase, EC 2.5.1.10
   Isopentenyldiphosphate + Geranyldiphosphate -> PPi + H+ + Farnesyldiphosphate  (cytosol)
   Genes: 2602

10. (2E,6E)-farnesyl-diphosphate:isopentenyl-diphosphate farnesyltranstransferase (adding 5 isopentenyl units), EC 2.5.1.90
   5 Isopentenyldiphosphate + Farnesyldiphosphate -> 5 PPi + 5 H+ + Farnesylfarnesylgeraniol  (cytosol)
   Genes: 559

Subsystem: Terpenoid backbone biosynthesis